One subsystem of GCA_000026225.1 (dienerlab/2026_strain_course), a genome-scale metabolic model of an organism or community that the file does not name: 7 reactions and 15 genes.

1. lactoyl-CoA:propanoate CoA-transferase, EC 2.8.3.1, 2.8.3.8
   Propionate + Lactoyl-CoA <=> H+ + L-Lactate + Propionyl-CoA  (cytosol)
   Genes: ((CU928158_2_1540 or CU928158_2_872) and (CU928158_2_1541 or CU928158_2_4030 or CU928158_2_873)) or CU928158_2_2974
   KEGG R01449; MetaNetX MNXR106999

2. Acetyl-CoA:propanoate CoA-transferase, EC 2.8.3.1, 2.8.3.8
   Acetyl-CoA + Propionate <=> Acetate + Propionyl-CoA  (cytosol)
   Genes: ((CU928158_2_1540 or CU928158_2_872) and (CU928158_2_1541 or CU928158_2_4030 or CU928158_2_873)) or CU928158_2_2974
   KEGG R00928; MetaNetX MNXR106755

3. rxn03798, EC 2.8.3.1, 2.8.3.8
   Acetate + Lactoyl-CoA <=> H+ + L-Lactate + Acetyl-CoA  (cytosol)
   Genes: ((CU928158_2_1540 or CU928158_2_872) and (CU928158_2_1541 or CU928158_2_4030 or CU928158_2_873)) or CU928158_2_2974
   KEGG R05508; MetaNetX MNXR109644

4. propanal:NAD+ oxidoreductase (CoA-acylating), EC 1.2.1.87
   NAD + CoA + Propanal <=> H+ + NADH + Propionyl-CoA  (cytosol)
   Genes: CU928158_2_1912
   KEGG R09097; MetaNetX MNXR101664

5. Propane-1,2-diol:NADP+ oxidoreductase, EC 1.1.1.55
   NADP + 1,2-Propanediol <=> H+ + NADPH + L-Lactaldehyde  (cytosol)
   Genes: CU928158_2_2958
   KEGG R02259, R02577; MetaNetX MNXR107414

6. Propane-1,2-diol:NAD+ 1-oxidoreductase, EC 1.1.1.21
   NADP + (2S)-propane-1,2-diol <=> H+ + NADPH + L-Lactaldehyde  (cytosol)
   Genes: CU928158_2_1704 or CU928158_2_218 or CU928158_2_2475 or CU928158_2_2540 or CU928158_2_2797 or CU928158_2_2805 or CU928158_2_2806 or CU928158_2_2958

7. Propane-1,2-diol:NAD+ 1-oxidoreductase, EC 1.1.1.21
   NADP + 1,2-Propanediol <=> H+ + NADPH + Lactaldehyde  (cytosol)
   Genes: CU928158_2_1704 or CU928158_2_218 or CU928158_2_2475 or CU928158_2_2540 or CU928158_2_2797 or CU928158_2_2805 or CU928158_2_2806 or CU928158_2_2958
   KEGG R02259, R02577; MetaNetX MNXR107414

Subsystem: 1,2-propanediol biosynthesis from lactate (engineered)